Fatty acid activation in an organism or community that the file does not name
Subsystem of CL_bin_11_pep (JianfengLiu1/Biohydrogen_GEMs_iMeta), a genome-scale metabolic model of an organism or community that the file does not name. It holds 3 reactions and 1 gene.
The model file names no subsystems; reactions are grouped by the subsystem or pathway that their identifiers have in BiGG, VMH, KEGG or MetaCyc, so a group may be only a fragment of its pathway.

1. Fatty acid  CoA ligase  hexadecanoate (FACOAL160), EC 6.2.1.3
   ATP + Coenzyme A + Hexadecanoate (n-C16:0) => AMP + Palmitoyl-CoA (n-C16:0CoA) + Diphosphate  (cytosol)
   Genes: CL_bin_11_GM001630

2. Fatty acid  CoA ligase  hexadecenoate (FACOAL161)
   ATP + Coenzyme A + Hexadecenoate (n-C16:1) => AMP + Hexadecenoyl-CoA (n-C16:1CoA) + Diphosphate  (cytosol)
   Genes: CL_bin_11_GM001630

3. Fatty acid  CoA ligase  octadecenoate (FACOAL181)
   ATP + Coenzyme A + Octadecenoate (n-C18:1) => AMP + Octadecenoyl-CoA (n-C18:1CoA) + Diphosphate  (cytosol)
   Genes: CL_bin_11_GM001630